One subsystem of Path2Models BMID000000142211, a genome-scale metabolic model of Synechocystis sp. PCC 6803: 45 reactions and 15 genes.
The model assigns no subsystems; reactions are grouped by the KEGG pathway of their KEGG reaction, so a group may be only a fragment of its pathway. Arrows are two-way because the pipeline did not curate directions.

1. R07765, EC 1.3.1.93
   H(+) + NADH(2-) + (2E)-Octadecenoyl-[acp] <-> Octadecanoyl-[acyl-carrier protein] + NAD(+)  (intracellular)
   Genes: SYNGTS_0460

2. Acyl-[acyl-carrier-protein],hydrogen-donor:oxygen oxidoreductase, EC 1.14.19.2
   Oleoyl-[acyl-carrier protein] + 2 H2O + an oxidized electron acceptor <-> Octadecanoyl-[acyl-carrier protein] + AH2 + dioxygen  (intracellular)
   Genes: SYNGTS_2538

3. Hexadecanoyl-[acyl-carrier protein]:malonyl-CoA C-acyltransferase(decarboxylating, oxoacyl- and enoyl-reducing), EC 1.3.1.9, 2.3.1.86
   H(+) + NADH(2-) + trans-Hexadec-2-enoyl-[acp] <-> NAD(+) + palmitoyl-[acyl-carrier protein]  (intracellular)
   Genes: SYNGTS_0460

4. R07762, EC 2.3.1.179, 2.3.1.199, 2.3.1.41
   CO(2) + 3-Oxostearoyl-[acp] + holo-[acyl-carrier protein] <-> carboxyacetyl-[acyl-carrier protein] + palmitoyl-[acyl-carrier protein]  (intracellular)
   Genes: SYNGTS_0737 or SYNGTS_1515

5. Hexadecanoyl-[acyl-carrier protein:malonyl-CoA C-acyltransferase(decarboxylating, oxoacyl- and enoyl-reducing and thioester-hydrolysing), EC 1.3.1.10, 2.3.1.85
   H(+) + trans-Hexadec-2-enoyl-[acp] + NADPH <-> NADP(+) + palmitoyl-[acyl-carrier protein]  (intracellular)
   Genes: SYNGTS_0460

6. R07763, EC 1.1.1.100
   H(+) + 3-Oxostearoyl-[acp] + NADPH <-> 3-Hydroxyoctadecanoyl-[acp] + NADP(+)  (intracellular)
   Genes: SYNGTS_1040 or SYNGTS_2138

7. R07764, EC 4.2.1.134
   H2O + (2E)-Octadecenoyl-[acp] <-> 3-Hydroxyoctadecanoyl-[acp]  (intracellular)
   Genes: SYNGTS_1331

8. (3R)-3-Hydroxypalmitoyl-[acyl-carrier-protein]:NADP+ oxidoreductase, EC 1.1.1.100, 2.3.1.85, 2.3.1.86
   H(+) + 3-oxopalmitoyl-[acyl-carrier protein] + NADPH <-> (3R)-3-Hydroxypalmitoyl-[acyl-carrier protein] + NADP(+)  (intracellular)
   Genes: SYNGTS_1040 or SYNGTS_2138

9. (3R)-3-Hydroxypalmitoyl-[acyl-carrier-protein] hydro-lyase, EC 2.3.1.85, 2.3.1.86, 4.2.1.59, 4.2.1.61
   H2O + trans-Hexadec-2-enoyl-[acp] <-> (3R)-3-Hydroxypalmitoyl-[acyl-carrier protein]  (intracellular)
   Genes: SYNGTS_1331

10. (3R)-3-Hydroxytetradecanoyl-[acyl-carrier-protein]:NADP+ oxidoreductase, EC 1.1.1.100, 2.3.1.85, 2.3.1.86
   H(+) + 3-Oxotetradecanoyl-[acp] + NADPH <-> (3R)-3-Hydroxytetradecanoyl-[acyl-carrier protein] + NADP(+)  (intracellular)
   Genes: SYNGTS_1040 or SYNGTS_2138

11. (3R)-3-Hydroxypalmitoyl-[acyl-carrier-protein] hydro-lyase, EC 2.3.1.85, 2.3.1.86, 4.2.1.59, 4.2.1.61
   H2O + trans-Tetradec-2-enoyl-[acp] <-> (3R)-3-Hydroxytetradecanoyl-[acyl-carrier protein]  (intracellular)
   Genes: SYNGTS_1331

12. (3R)-3-Hydroxydodecanoyl-[acyl-carrier-protein]:NADP+ oxidoreductase, EC 1.1.1.100, 2.3.1.85, 2.3.1.86
   H(+) + 3-Oxododecanoyl-[acp] + NADPH <-> (R)-3-Hydroxydodecanoyl-[acp] + NADP(+)  (intracellular)
   Genes: SYNGTS_1040 or SYNGTS_2138

13. (3R)-3-Hydroxybutanoyl-[acyl-carrier-protein] hydro-lyase, EC 2.3.1.85, 2.3.1.86, 4.2.1.58, 4.2.1.59, 4.2.1.60, 4.2.1.61
   H2O + trans-Dodec-2-enoyl-[acp] <-> (R)-3-Hydroxydodecanoyl-[acp]  (intracellular)
   Genes: SYNGTS_1331

14. (3R)-3-Hydroxydecanoyl-[acyl-carrier-protein]:NADP+ oxidoreductase, EC 1.1.1.100, 2.3.1.85, 2.3.1.86
   H(+) + 3-Oxodecanoyl-[acp] + NADPH <-> (3R)-3-Hydroxydecanoyl-[acyl-carrier protein] + NADP(+)  (intracellular)
   Genes: SYNGTS_1040 or SYNGTS_2138

15. (3R)-3-Hydroxybutanoyl-[acyl-carrier-protein] hydro-lyase, EC 2.3.1.85, 2.3.1.86, 4.2.1.58, 4.2.1.59, 4.2.1.60, 4.2.1.61
   H2O + trans-Dec-2-enoyl-[acp] <-> (3R)-3-Hydroxydecanoyl-[acyl-carrier protein]  (intracellular)
   Genes: SYNGTS_1331

16. (3R)-3-Hydroxyoctanoyl-[acyl-carrier-protein]:NADP+ oxidoreductase, EC 1.1.1.100, 2.3.1.85, 2.3.1.86
   H(+) + 3-Oxooctanoyl-[acp] + NADPH <-> (3R)-3-Hydroxyoctanoyl-[acyl-carrier protein] + NADP(+)  (intracellular)
   Genes: SYNGTS_1040 or SYNGTS_2138

17. (3R)-3-Hydroxybutanoyl-[acyl-carrier-protein] hydro-lyase, EC 2.3.1.85, 2.3.1.86, 4.2.1.58, 4.2.1.59, 4.2.1.61
   H2O + trans-Oct-2-enoyl-[acp] <-> (3R)-3-Hydroxyoctanoyl-[acyl-carrier protein]  (intracellular)
   Genes: SYNGTS_1331

18. (3R)-3-Hydroxyhexanoyl-[acyl-carrier-protein]:NADP+ oxidoreductase, EC 1.1.1.100, 2.3.1.85, 2.3.1.86
   H(+) + 3-Oxohexanoyl-[acp] + NADPH <-> (R)-3-Hydroxyhexanoyl-[acp] + NADP(+)  (intracellular)
   Genes: SYNGTS_1040 or SYNGTS_2138

19. (3R)-3-Hydroxybutanoyl-[acyl-carrier-protein] hydro-lyase, EC 2.3.1.85, 2.3.1.86, 4.2.1.58, 4.2.1.59
   H2O + trans-Hex-2-enoyl-[acp] <-> (R)-3-Hydroxyhexanoyl-[acp]  (intracellular)
   Genes: SYNGTS_1331

20. (3R)-3-Hydroxybutanoyl-[acyl-carrier protein]:NADP+ oxidoreductase, EC 1.1.1.100, 2.3.1.85, 2.3.1.86
   H(+) + acetoacetyl-[acyl-carrier protein] + NADPH <-> NADP(+) + (3R)-3-Hydroxybutanoyl-[acyl-carrier protein]  (intracellular)
   Genes: SYNGTS_1040 or SYNGTS_2138

21. (3R)-3-Hydroxybutanoyl-[acyl-carrier-protein] hydro-lyase, EC 4.2.1.58, 4.2.1.59
   H2O + But-2-enoyl-[acyl-carrier protein] <-> (3R)-3-Hydroxybutanoyl-[acyl-carrier protein]  (intracellular)
   Genes: SYNGTS_1331

22. Tetradecanoyl-[acyl-carrier protein]:malonyl-CoA C-acyltransferase(decarboxylating, oxoacyl- and enoyl-reducing and thioester-hydrolysing), EC 1.3.1.10, 2.3.1.85
   H(+) + trans-Tetradec-2-enoyl-[acp] + NADPH <-> NADP(+) + myristoyl-[acyl-carrier protein]  (intracellular)
   Genes: SYNGTS_0460

23. Tetradecanoyl-[acyl-carrier protein]:malonyl-[acyl-carrier-protein] C-acyltransferase (decarboxylating), EC 2.3.1.179, 2.3.1.180, 2.3.1.41, 2.3.1.85, 2.3.1.86
   CO(2) + 3-oxopalmitoyl-[acyl-carrier protein] + holo-[acyl-carrier protein] <-> carboxyacetyl-[acyl-carrier protein] + myristoyl-[acyl-carrier protein]  (intracellular)
   Genes: SYNGTS_0737 or SYNGTS_1515

24. Acyl-[acyl-carrier-protein]:malonyl-[acyl-carrier-protein] C-acyltransferase (decarboxylating), EC 2.3.1.179, 2.3.1.180, 2.3.1.41, 2.3.1.85, 2.3.1.86
   acetyl-[acyl-carrier protein] + carboxyacetyl-[acyl-carrier protein] <-> acetoacetyl-[acyl-carrier protein] + CO(2) + holo-[acyl-carrier protein]  (intracellular)
   Genes: SYNGTS_1442 or SYNGTS_0737 or SYNGTS_1515

25. acetyl-CoA:[acyl-carrier-protein] S-acetyltransferase, EC 2.3.1.179, 2.3.1.180, 2.3.1.38, 2.3.1.41, 2.3.1.85, 2.3.1.86
   CoA + acetyl-[acyl-carrier protein] <-> acetyl-CoA(4-) + holo-[acyl-carrier protein]  (intracellular)
   Genes: SYNGTS_1442

26. dodecanoyl-[acyl-carrier-protein]:malonyl-[acyl-carrier-protein] C-acyltransferase (decarboxylating), EC 2.3.1.179, 2.3.1.180, 2.3.1.41, 2.3.1.85, 2.3.1.86
   CO(2) + 3-Oxotetradecanoyl-[acp] + holo-[acyl-carrier protein] <-> carboxyacetyl-[acyl-carrier protein] + a dodecanoyl-[acp]  (intracellular)
   Genes: SYNGTS_0737 or SYNGTS_1515

27. Dodecanoyl-[acyl-carrier protein]:malonyl-CoA C-acyltransferase(decarboxylating, oxoacyl- and enoyl-reducing), EC 1.3.1.9, 2.3.1.86
   H(+) + NADH(2-) + trans-Dodec-2-enoyl-[acp] <-> a dodecanoyl-[acp] + NAD(+)  (intracellular)
   Genes: SYNGTS_0460

28. Dodecanoyl-[acyl-carrier protein]: malonyl-CoA C-acyltransferase(decarboxylating, oxoacyl- and enoyl-reducing and thioester-hydrolysing), EC 1.3.1.10, 2.3.1.85
   H(+) + trans-Dodec-2-enoyl-[acp] + NADPH <-> NADP(+) + a dodecanoyl-[acp]  (intracellular)
   Genes: SYNGTS_0460

29. Dodecanoyl-[acyl-carrier-protein] hydrolase, EC 3.1.2.14, 3.1.2.21
   H2O + a dodecanoyl-[acp] <-> H(+) + laurate + holo-[acyl-carrier protein]  (intracellular)

30. Decanoyl-[acyl-carrier protein]:malonyl-[acyl-carrier-protein] C-acyltransferase (decarboxylating), EC 2.3.1.179, 2.3.1.180, 2.3.1.41, 2.3.1.85, 2.3.1.86
   CO(2) + 3-Oxododecanoyl-[acp] + holo-[acyl-carrier protein] <-> decanoyl-[acyl-carrier protein] + carboxyacetyl-[acyl-carrier protein]  (intracellular)
   Genes: SYNGTS_0737 or SYNGTS_1515

31. Decanoyl-[acyl-carrier protein]:malonyl-CoA C-acyltransferase(decarboxylating, oxoacyl- and enoyl-reducing), EC 1.3.1.9, 2.3.1.86
   H(+) + NADH(2-) + trans-Dec-2-enoyl-[acp] <-> decanoyl-[acyl-carrier protein] + NAD(+)  (intracellular)
   Genes: SYNGTS_0460

32. Decanoyl-[acyl-carrier protein]:malonyl-CoA C-acyltransferase(decarboxylating, oxoacyl- and enoyl-reducing and thioester-hydrolysing), EC 1.3.1.10, 2.3.1.85
   H(+) + trans-Dec-2-enoyl-[acp] + NADPH <-> decanoyl-[acyl-carrier protein] + NADP(+)  (intracellular)
   Genes: SYNGTS_0460

33. Octanoyl-[acyl-carrier protein]:malonyl-CoA C-acyltransferase(decarboxylating, oxoacyl- and enoyl-reducing and thioester-hydrolysing), EC 1.3.1.10, 2.3.1.85
   H(+) + trans-Oct-2-enoyl-[acp] + NADPH <-> NADP(+) + octanoyl-[acyl-carrier protein]  (intracellular)
   Genes: SYNGTS_0460

34. Hexanoyl-[acyl-carrier protein]:oxoacyl- and enoyl-reducing and thioester-hydrolysing), EC 1.3.1.10, 2.3.1.85
   H(+) + trans-Hex-2-enoyl-[acp] + NADPH <-> Hexanoyl-[acp] + NADP(+)  (intracellular)
   Genes: SYNGTS_0460

35. hexanoyl-[acyl-carrier protein]:malonyl-[acyl-carrier-protein] C-acyltransferase (decarboxylating), EC 2.3.1.179, 2.3.1.180, 2.3.1.41, 2.3.1.85, 2.3.1.86
   CO(2) + 3-Oxooctanoyl-[acp] + holo-[acyl-carrier protein] <-> carboxyacetyl-[acyl-carrier protein] + Hexanoyl-[acp]  (intracellular)
   Genes: SYNGTS_0737 or SYNGTS_1515

36. Hexanoyl-[acyl-carrier protein]:malonyl-CoA C-acyltransferase(decarboxylating, oxoacyl- and enoyl-reducing), EC 1.3.1.9, 2.3.1.86
   H(+) + NADH(2-) + trans-Hex-2-enoyl-[acp] <-> Hexanoyl-[acp] + NAD(+)  (intracellular)
   Genes: SYNGTS_0460

37. Tetradecanoyl-[acyl-carrier protein]:malonyl-CoA C-acyltransferase(decarboxylating, oxoacyl- and enoyl-reducing), EC 1.3.1.9, 2.3.1.86
   H(+) + NADH(2-) + trans-Tetradec-2-enoyl-[acp] <-> myristoyl-[acyl-carrier protein] + NAD(+)  (intracellular)
   Genes: SYNGTS_0460

38. Octanoyl-[acyl-carrier protein]:malonyl-CoA C-acyltransferase(decarboxylating, oxoacyl- and enoyl-reducing), EC 1.3.1.9, 2.3.1.86
   H(+) + NADH(2-) + trans-Oct-2-enoyl-[acp] <-> NAD(+) + octanoyl-[acyl-carrier protein]  (intracellular)
   Genes: SYNGTS_0460

39. Butyryl-[acyl-carrier protein]:malonyl-CoA C-acyltransferase(decarboxylating, oxoacyl- and enoyl-reducing), EC 1.3.1.9, 2.3.1.86
   H(+) + NADH(2-) + But-2-enoyl-[acyl-carrier protein] <-> Butyryl-[acp] + NAD(+)  (intracellular)
   Genes: SYNGTS_0460

40. butyryl-[acyl-carrier protein]:malonyl-[acyl-carrier-protein] C-acyltransferase (decarboxylating), EC 2.3.1.179, 2.3.1.180, 2.3.1.41, 2.3.1.85, 2.3.1.86
   CO(2) + 3-Oxohexanoyl-[acp] + holo-[acyl-carrier protein] <-> carboxyacetyl-[acyl-carrier protein] + Butyryl-[acp]  (intracellular)
   Genes: SYNGTS_0737 or SYNGTS_1515

41. Butyryl-[acyl-carrier protein]:malonyl-CoA C-acyltransferase(decarboxylating, oxoacyl- and enoyl-reducing and thioester-hydrolysing), EC 1.3.1.10
   H(+) + But-2-enoyl-[acyl-carrier protein] + NADPH <-> Butyryl-[acp] + NADP(+)  (intracellular)
   Genes: SYNGTS_0460

42. Octanoyl-[acyl-carrier protein]:malonyl-[acyl-carrier-protein] C-acyltransferase (decarboxylating), EC 2.3.1.179, 2.3.1.180, 2.3.1.41, 2.3.1.85, 2.3.1.86
   CO(2) + 3-Oxodecanoyl-[acp] + holo-[acyl-carrier protein] <-> carboxyacetyl-[acyl-carrier protein] + octanoyl-[acyl-carrier protein]  (intracellular)
   Genes: SYNGTS_0737 or SYNGTS_1515

43. Malonyl-CoA:[acyl-carrier-protein] S-malonyltransferase, EC 2.3.1.0, 2.3.1.39, 2.3.1.85, 2.3.1.86
   CoA + carboxyacetyl-[acyl-carrier protein] <-> malonyl-CoA(5-) + holo-[acyl-carrier protein]  (intracellular)
   Genes: SYNGTS_0694

44. Acetyl-CoA:carbon-dioxide ligase (ADP-forming), EC 6.4.1.2
   H(+) + malonyl-CoA(5-) + ADP + phosphate <-> acetyl-CoA(4-) + ATP + bicarbonate  (intracellular)
   Genes: SYNGTS_2128 or SYNGTS_2288 or SYNGTS_2335 or SYNGTS_3048

45. Palmitate:CoA ligase (AMP-forming), EC 6.2.1.12, 6.2.1.3
   diphosphate(3-) + AMP + palmitoyl-CoA <-> palmitate + CoA + ATP  (intracellular)
   Genes: SYNGTS_0448 or MetaCyc_GJOT_454_MONOMER

Genes: SYNGTS_0460, SYNGTS_1331, SYNGTS_0737, SYNGTS_1515, SYNGTS_1040, SYNGTS_2138, SYNGTS_1442, SYNGTS_0694, SYNGTS_0448, MetaCyc_GJOT_454_MONOMER, SYNGTS_2128, SYNGTS_2288, SYNGTS_2335, SYNGTS_3048, SYNGTS_2538

Subsystem: Fatty acid biosynthesis